4-aminobutanoate degradation V in Nostoc punctiforme
Subsystem of Nostoc-punctiforme (paromita98/RECONSTRUCTION-OF-GENOME-SCALE-METABOLIC-MODEL), a genome-scale metabolic model of Nostoc punctiforme. It holds 9 reactions and 3 genes.

1. Butyryl-CoA dehydrogenase (Etf complex) (rxn90001_c0), EC 1.3.1.109
   2 NADH + Crotonyl-CoA + 2 Oxidizedferredoxin → 2 NAD + Butyryl-CoA + 2 Reducedferredoxin  (cytosol)
   Genes: NC_010628_1_4312055_4310946

2. Butanoyl-CoA:acetate CoA-transferase (rxn00875_c0), EC 2.8.3.1, 2.8.3.8
   Acetate + Butyryl-CoA ⇌ Acetyl-CoA + Butyrate  (cytosol)
   Genes: NC_010628_1_6325786_6324740

3. Acetoacetyl-CoA:acetate CoA-transferase (rxn00990_c0), EC 2.8.3.1, 2.8.3.8
   Acetate + Acetoacetyl-CoA ⇌ Acetyl-CoA + Acetoacetate  (cytosol)
   Genes: NC_010628_1_6325786_6324740

4. 3-hydroxy-5-oxohexanoyl-CoA:acetate CoA-transferase (rxn07623_c0), EC 2.8.3.1, 2.8.3.8
   H+ + Acetyl-CoA + 3-Hydroxy-5-oxohexanoate ⇌ Acetate + 3-Hydroxy-5-oxohexanoyl-CoA  (cytosol)
   Genes: NC_010628_1_6325786_6324740

5. Acyl-CoA:acetate CoA-transferase (rxn05833_c0), EC 2.8.3.1, 2.8.3.8
   Acetate + Acyl-CoA → H+ + Acetyl-CoA + Alkanate  (cytosol)
   Genes: NC_010628_1_6325786_6324740

6. Acetyl-CoA:hexanoate-CoA transferase (rxn08733_c0), EC 2.8.3.1, 2.8.3.8
   Acetyl-CoA + Hexanoate ⇌ Acetate + Hexanoyl-CoA  (cytosol)
   Genes: NC_010628_1_6325786_6324740

7. L-Glutamate:NAD+ oxidoreductase (deaminating) (rxn00182_c0), EC 1.4.1.2
   H2O + NAD + L-Glutamate ⇌ H+ + NH3 + NADH + 2-Oxoglutarate  (cytosol)

8. beta-alanine:2-oxoglutarate aminotransferase (rxn00657_c0), EC 2.6.1.19
   2-Oxoglutarate + beta-Alanine ⇌ L-Glutamate + 3-Oxopropanoate  (cytosol)

9. 4-Aminobutanoate:2-oxoglutarate aminotransferase (rxn01204_c0), EC 2.6.1.19
   2-Oxoglutarate + GABA ⇌ L-Glutamate + 4-Oxobutanoate  (cytosol)
   Genes: NC_010628_1_6144831_6143620

Genes: NC_010628_1_6325786_6324740, NC_010628_1_6144831_6143620, NC_010628_1_4312055_4310946